One subsystem of GCF_001718695.1 (allons42/eBiota), a genome-scale metabolic model of an organism or community that the file does not name: 220 reactions and 7 genes (part 2 of 2).
The model file names no subsystems; reactions are grouped by the subsystem or pathway that their identifiers have in BiGG, VMH, KEGG or MetaCyc, so a group may be only a fragment of its pathway.

109. Glyceraldehyde transport via diffusion (extracellular to periplasm)
   D-Glyceraldehyde [extracellular space] <-> D-Glyceraldehyde [periplasm]
   Genes: WP_069238970.1 or WP_069240290.1

110. Glycine betaine transport via diffusion (extracellular to periplasm)
   Glycine betaine [extracellular space] <-> Glycine betaine [periplasm]
   Genes: WP_069238970.1 or WP_069240290.1

111. Glycerol-2-phosphate transport via diffusion (extracellular to periplasm)
   Glycerol 2-phosphate [extracellular space] <-> Glycerol 2-phosphate [periplasm]
   Genes: WP_069238970.1 or WP_069240290.1

112. Glycerol-3-phosphate transport via diffusion (extracellular to periplasm)
   Glycerol 3-phosphate [extracellular space] <-> Glycerol 3-phosphate [periplasm]
   Genes: WP_069238970.1 or WP_069240290.1

113. D-glycerate transport via diffusion (extracellular to periplasm)
   (R)-Glycerate [extracellular space] <-> (R)-Glycerate [periplasm]
   Genes: WP_069238970.1 or WP_069240290.1

114. Glycolate transport via diffusion (extracellular to periplasm)
   Glycolate [extracellular space] <-> Glycolate [periplasm]
   Genes: WP_069238970.1 or WP_069240290.1

115. Glycerol transport via diffusion (extracellular to periplasm)
   Glycerol [extracellular space] <-> Glycerol [periplasm]
   Genes: WP_045579732.1 or WP_060077007.1 or WP_069238970.1 or WP_069240290.1 or WP_069240376.1

116. Glycine transport via diffusion (extracellular to periplasm)
   Glycine [extracellular space] <-> Glycine [periplasm]
   Genes: WP_069238970.1 or WP_069240290.1

117. Guanosine transport via diffusion (extracellular to periplasm)
   Guanosine [extracellular space] <-> Guanosine [periplasm]
   Genes: WP_069238970.1 or WP_069240290.1

118. Glutathione transport via diffusion (extracellular to periplasm)
   Reduced glutathione [extracellular space] <-> Reduced glutathione [periplasm]
   Genes: WP_069238970.1 or WP_069240290.1

119. Hydrogen peroxide transport via diffusion (external)
   Hydrogen peroxide [extracellular space] <-> Hydrogen peroxide [periplasm]
   Genes: WP_069238970.1 or WP_069240290.1

120. H2O transport via diffusion (extracellular to periplasm)
   H2O [extracellular space] <-> H2O [periplasm]
   Genes: WP_010091734.1 or WP_045579732.1 or WP_060077007.1 or WP_069238970.1 or WP_069240290.1 (can also be spontaneous)

121. H2s transport via diffusion (extracellular to periplasm)
   Hydrogen sulfide [extracellular space] <-> Hydrogen sulfide [periplasm]
   Genes: WP_069238970.1 or WP_069240290.1

122. Hydrogen transport via diffusion (extracellular to periplasm)
   H2 [extracellular space] <-> H2 [periplasm]
   Genes: WP_045579732.1 or WP_060077007.1 or WP_069238970.1 or WP_069240290.1

123. 3-hydroxycinnamic acid transport via diffusion (extracellular to periplasm)
   3-hydroxycinnamic acid [extracellular space] <-> 3-hydroxycinnamic acid [periplasm]
   Genes: WP_069238970.1 or WP_069240290.1

124. Mercury (Hg+2) transport via diffusion (extracellular to periplasm)
   Hg2+ [extracellular space] <-> Hg2+ [periplasm]
   Genes: WP_069238970.1 or WP_069240290.1

125. L-histidine transport via diffusion (extracellular to periplasm)
   L-Histidine [extracellular space] <-> L-Histidine [periplasm]
   Genes: WP_069238970.1 or WP_069240290.1

126. L-homoserine transport via diffusion (extracellular to periplasm)
   L-Homoserine [extracellular space] <-> L-Homoserine [periplasm]
   Genes: WP_069238970.1 or WP_069240290.1

127. 3-(3-hydroxyphenyl)propionate transport via diffusion (extracellular to periplasm)
   3-(3-hydroxy-phenyl)propionate [extracellular space] <-> 3-(3-hydroxy-phenyl)propionate [periplasm]
   Genes: WP_069238970.1 or WP_069240290.1

128. Proton transport via diffusion (extracellular to periplasm)
   H+ [extracellular space] <-> H+ [periplasm]
   Genes: WP_045579732.1 or WP_060077007.1 or WP_069238970.1 or WP_069240290.1

129. Hexanoate transport via diffusion (extracellular to periplasm)
   Hexanoate (n-C6:0) [extracellular space] <-> Hexanoate (n-C6:0) [periplasm]
   Genes: WP_069238970.1 or WP_069240290.1

130. Hypoxanthine transport via diffusion (extracellular to periplasm)
   Hypoxanthine [extracellular space] <-> Hypoxanthine [periplasm]
   Genes: WP_045579732.1 or WP_060077007.1 or WP_069238970.1 or WP_069240290.1

131. Citrate transport via diffusion extracellular to periplasm
   Isocitrate [extracellular space] <-> Isocitrate [periplasm]
   Genes: WP_069238970.1

132. L-idonate transport via diffusion (extracellular to periplasm)
   L-Idonate [extracellular space] <-> L-Idonate [periplasm]
   Genes: WP_069238970.1 or WP_069240290.1

133. L-isoleucine transport via diffusion (extracellular to periplasm)
   L-Isoleucine [extracellular space] <-> L-Isoleucine [periplasm]
   Genes: WP_045579732.1 or WP_060077007.1 or WP_069238970.1 or WP_069240290.1

134. Indole transport via diffusion (extracellular to periplasm)
   Indole [extracellular space] <-> Indole [periplasm]
   Genes: WP_069238970.1 or WP_069240290.1

135. Inositol transport via diffusion (extracellular to periplasm)
   Myo-Inositol [extracellular space] <-> Myo-Inositol [periplasm]
   Genes: WP_069238970.1 or WP_069240290.1

136. Isethionate transport via diffusion (extracellular to periplasm)
   Isethionic acid [extracellular space] <-> Isethionic acid [periplasm]
   Genes: WP_045579732.1 or WP_060077007.1 or WP_069238970.1 or WP_069240290.1

137. Potassium transport via diffusion (extracellular to periplasm)
   Potassium [extracellular space] <-> Potassium [periplasm]
   Genes: WP_045579732.1 or WP_060077007.1 or WP_069238970.1 or WP_069240290.1

138. L-alanyl-D-glutamate transport via diffusion (extracellular to periplasm)
   L-alanine-D-glutamate [extracellular space] <-> L-alanine-D-glutamate [periplasm]
   Genes: WP_069238970.1

139. L-alanyl-L-glutamate transport via diffusion (extracellular to periplasm)
   L-alanine-L-glutamate [extracellular space] <-> L-alanine-L-glutamate [periplasm]
   Genes: WP_069238970.1

140. Lactose transport via diffusion (extracellular to periplasm)
   Lactose [extracellular space] <-> Lactose [periplasm]
   Genes: WP_069238970.1 or WP_069240290.1

141. L-leucine transport via diffusion (extracellular to periplasm)
   L-Leucine [extracellular space] <-> L-Leucine [periplasm]
   Genes: WP_045579732.1 or WP_060077007.1 or WP_069238970.1 or WP_069240290.1

142. L-lactate transport via diffusion (extracellular to periplasm)
   L-Lactate [extracellular space] <-> L-Lactate [periplasm]
   Genes: WP_069238970.1 or WP_069240290.1

143. L-lysine transport via diffusion (extracellular to periplasm)
   L-Lysine [extracellular space] <-> L-Lysine [periplasm]
   Genes: WP_045579732.1 or WP_060077007.1 or WP_069238970.1 or WP_069240290.1

144. D-Malate transport via diffusion (extracellular to periplasm)
   D-Malate [extracellular space] <-> D-Malate [periplasm]
   Genes: WP_069238970.1 or WP_069240290.1

145. Malate transport via diffusion (extracellular to periplasm)
   L-Malate [extracellular space] <-> L-Malate [periplasm]
   Genes: WP_069238970.1 or WP_069240290.1

146. D-mannose transport via diffusion (extracellular to periplasm)
   D-Mannose [extracellular space] <-> D-Mannose [periplasm]
   Genes: WP_069238970.1 or WP_069240290.1

147. Melibiose transport via diffusion (extracellular to periplasm)
   Melibiose [extracellular space] <-> Melibiose [periplasm]
   Genes: WP_069238970.1 or WP_069240290.1

148. Methanol transport via diffusion (extracellular to periplasm)
   Methanol [extracellular space] <-> Methanol [periplasm]
   Genes: WP_045579732.1 or WP_060077007.1 or WP_069238970.1

149. L-methionine transport via diffusion (extracellular to periplasm)
   L-Methionine [extracellular space] <-> L-Methionine [periplasm]
   Genes: WP_069238970.1 or WP_069240290.1

150. Magnesium (Mg+2) transport via diffusion (extracellular to periplasm)
   Magnesium [extracellular space] <-> Magnesium [periplasm]
   Genes: WP_045579732.1 or WP_060077007.1 or WP_069238970.1 or WP_069240290.1

151. Minocycline transport via diffusion (extracellular to periplasm)
   Minocycline [extracellular space] <-> Minocycline [periplasm]
   Genes: WP_069238970.1

152. S-methyl-L-methionine transport via diffusion (extracellular to periplasm)
   S-Methyl-L-methionine [extracellular space] <-> S-Methyl-L-methionine [periplasm]
   Genes: WP_069238970.1 or WP_069240290.1

153. Mannitol transport via diffusion (extracellular to periplasm)
   D-Mannitol [extracellular space] <-> D-Mannitol [periplasm]
   Genes: WP_069238970.1 or WP_069240290.1

154. Manganese (Mn+2) transport via diffusion (extracellular to periplasm)
   Mn2+ [extracellular space] <-> Mn2+ [periplasm]
   Genes: WP_045579732.1 or WP_060077007.1 or WP_069238970.1 or WP_069240290.1

155. Molybdate transport via diffusion (extracellular to periplasm)
   Molybdate [extracellular space] <-> Molybdate [periplasm]
   Genes: WP_045579732.1 or WP_060077007.1 or WP_069238970.1 or WP_069240290.1

156. Methanesulfonate transport via diffusion (extracellular to periplasm)
   Methanesulfonate [extracellular space] <-> Methanesulfonate [periplasm]
   Genes: WP_045579732.1 or WP_060077007.1 or WP_069238970.1 or WP_069240290.1

157. Nitrious oxide transport via diffusion (extracellular to periplasm)
   Nitrous oxide [extracellular space] <-> Nitrous oxide [periplasm]
   Genes: WP_069238970.1 or WP_069240290.1

158. Nicotinic acid transport via diffusion (extracellular to periplasm)
   Nicotinate [extracellular space] <-> Nicotinate [periplasm]
   Genes: WP_069238970.1 or WP_069240290.1

159. Sodium transport via diffusion (extracellular to periplasm)
   Sodium [extracellular space] <-> Sodium [periplasm]
   Genes: WP_045579732.1 or WP_060077007.1 or WP_069238970.1 or WP_069240290.1

160. Ammonia transport via diffusion (extracellular to periplasm)
   Ammonium [extracellular space] <-> Ammonium [periplasm]
   Genes: WP_045579732.1 or WP_060077007.1 or WP_069238970.1 or WP_069240290.1 (can also be spontaneous)

161. Nickel transport via diffusion (extracellular to periplasm)
   Nickel [extracellular space] <-> Nickel [periplasm]
   Genes: WP_045579732.1 or WP_060077007.1 or WP_069238970.1 or WP_069240290.1

162. NMN transport via diffusion (extracellular to periplasm)
   NMN [extracellular space] <-> NMN [periplasm]
   Genes: WP_069238970.1 or WP_069240290.1

163. Nitrite transport via diffusion (extracellular to periplasm)
   Nitrite [extracellular space] <-> Nitrite [periplasm]
   Genes: WP_045579732.1 or WP_060077007.1 or WP_069238970.1 or WP_069240290.1

164. Nitrate transport via diffusion (extracellular to periplasm)
   Nitrate [extracellular space] <-> Nitrate [periplasm]
   Genes: WP_045579732.1 or WP_060077007.1 or WP_069238970.1 or WP_069240290.1

165. Nitric oxide transport via diffusion (extracellular to periplasm)
   Nitric oxide [extracellular space] <-> Nitric oxide [periplasm]
   Genes: WP_069238970.1 or WP_069240290.1

166. Oxygen transport via diffusion (extracellular to periplasm)
   O2 [extracellular space] <-> O2 [periplasm]
   Genes: WP_069238970.1 or WP_069240290.1

167. Oxaloacetate transport via diffusion extracellular to periplasm, EC 5.3.2.2
   Oxaloacetate [extracellular space] <-> Oxaloacetate [periplasm]
   Genes: WP_069238970.1

168. Octanoate transport via diffusion (extracellular to periplasm)
   Octanoate (n-C8:0) [extracellular space] <-> Octanoate (n-C8:0) [periplasm]
   Genes: WP_069238970.1 or WP_069240290.1

169. Ornithine transport via diffusion (extracellular to periplasm)
   Ornithine [extracellular space] <-> Ornithine [periplasm]
   Genes: WP_069238970.1 or WP_069240290.1

170. Orotate transport via diffusion (extracellular to periplasm)
   Orotate [extracellular space] <-> Orotate [periplasm]
   Genes: WP_069238970.1 or WP_069240290.1

171. Phenethylacetaldehyde transport via diffusion (extracellular to periplasm)
   Phenylacetaldehyde [extracellular space] <-> Phenylacetaldehyde [periplasm]
   Genes: WP_069238970.1 or WP_069240290.1

172. L-phenylalanine transport via diffusion (extracellular to periplasm)
   L-Phenylalanine [extracellular space] <-> L-Phenylalanine [periplasm]
   Genes: WP_069238970.1 or WP_069240290.1

173. Phosphate transport via diffusion (extracellular to periplasm)
   Phosphate [extracellular space] <-> Phosphate [periplasm]
   Genes: WP_045579732.1 or WP_060077007.1 or WP_069238970.1 or WP_069240290.1

174. Propanal transport via diffusion (extracellular to periplasm)
   Propanal [extracellular space] <-> Propanal [periplasm]
   Genes: WP_069238970.1 or WP_069240290.1

175. Propionate transport via diffusion
   Propionate (n-C3:0) [extracellular space] <-> Propionate (n-C3:0) [periplasm]
   Genes: WP_045579732.1 or WP_060077007.1 or WP_069238970.1 or WP_069240290.1

176. 3-phenylpropionate transport via diffusion (extracellular to periplasm)
   Phenylpropanoate [extracellular space] <-> Phenylpropanoate [periplasm]
   Genes: WP_069238970.1 or WP_069240290.1

177. L-Prolinylglycine transport via diffusion (extracellular to periplasm)
   L-Prolinylglycine [extracellular space] <-> L-Prolinylglycine [periplasm]
   Genes: WP_069238970.1 or WP_069240290.1

178. L-proline transport via diffusion (extracellular to periplasm)
   L-Proline [extracellular space] <-> L-Proline [periplasm]
   Genes: WP_069238970.1 or WP_069240290.1

179. Putrescine transport via diffusion (extracellular to periplasm)
   Putrescine [extracellular space] <-> Putrescine [periplasm]
   Genes: WP_069238970.1 or WP_069240290.1

180. Pyridoxamine transport via diffusion (extracellular)
   Pyridoxamine [extracellular space] <-> Pyridoxamine [periplasm]
   Genes: WP_069238970.1

181. Pyridoxine transport via diffusion (extracellular)
   Pyridoxine [extracellular space] <-> Pyridoxine [periplasm]
   Genes: WP_069238970.1

182. Pyridoxal transport via diffusion (extracellular)
   Pyridoxal [extracellular space] <-> Pyridoxal [periplasm]
   Genes: WP_069238970.1

183. Pyruvate transport via diffusion (extracellular to periplasm)
   Pyruvate [extracellular space] <-> Pyruvate [periplasm]
   Genes: WP_045579732.1 or WP_060077007.1 or WP_069238970.1 or WP_069240290.1

184. Quinate transport via diffusion (extracellular to periplasm)
   Quinate [extracellular space] <-> Quinate [periplasm]
   Genes: WP_069238970.1

185. Ribose transport via diffusion (extracellular to periplasm)
   D-Ribose [extracellular space] <-> D-Ribose [periplasm]
   Genes: WP_069238970.1 or WP_069240290.1

186. Salmochelin SX via diffusion extracellular to periplasm
   Salmochelin-SX [extracellular space] <-> Salmochelin-SX [periplasm]
   Genes: WP_069238970.1

187. Salicin transport transport via diffusion extracellular to periplasm
   Salicin [extracellular space] <-> Salicin [periplasm]
   Genes: WP_060231322.1 or WP_069238970.1

188. D-sorbitol transport via diffusion (extracellular to periplasm)
   D-Sorbitol [extracellular space] <-> D-Sorbitol [periplasm]
   Genes: WP_069238970.1 or WP_069240290.1

189. L-serine transport via diffusion (extracellular to periplasm)
   L-Serine [extracellular space] <-> L-Serine [periplasm]
   Genes: WP_069238970.1 or WP_069240290.1

190. Shikimate transport via diffusion (extracellular to periplasm)
   Shikimate [extracellular space] <-> Shikimate [periplasm]
   Genes: WP_069238970.1 or WP_069240290.1

191. Sulfite transport via diffusion (extracellular to periplasm)
   Sulfite [extracellular space] <-> Sulfite [periplasm]
   Genes: WP_045579732.1 or WP_060077007.1 or WP_069238970.1 or WP_069240290.1

192. Sulfate transport via diffusion (extracellular to periplasm)
   Sulfate [extracellular space] <-> Sulfate [periplasm]
   Genes: WP_045579732.1 or WP_060077007.1 or WP_069238970.1 or WP_069240290.1

193. Spermidine transport via diffusion (extracellular to periplasm)
   Spermidine [extracellular space] <-> Spermidine [periplasm]
   Genes: WP_069238970.1 or WP_069240290.1

194. Succinate transport via diffusion (extracellular to periplasm)
   Succinate [extracellular space] <-> Succinate [periplasm]
   Genes: WP_069238970.1 or WP_069240290.1

195. Sucrose transport transport via diffusion (extracellular to periplasm)
   Sucrose [extracellular space] <-> Sucrose [periplasm]
   Genes: WP_069238970.1

196. Sulfoaceate transport via diffusion (extracellular to periplasm)
   Sulfoacetate [extracellular space] <-> Sulfoacetate [periplasm]
   Genes: WP_045579732.1 or WP_060077007.1 or WP_069238970.1 or WP_069240290.1

197. D Tagatose transport via diffusion extracellular to periplasm
   D-Tagatose [extracellular space] <-> D-Tagatose [periplasm]
   Genes: WP_069238970.1

198. D-tartrate transport via diffusion (extracellular to periplasm)
   D-tartrate [extracellular space] <-> D-tartrate [periplasm]
   Genes: WP_069238970.1

199. Tartrate transport via diffusion (extracellular to periplasm)
   L-tartrate [extracellular space] <-> L-tartrate [periplasm]
   Genes: WP_069238970.1 or WP_069240290.1

200. Taurine transport via diffusion (extracellular to periplasm)
   Taurine [extracellular space] <-> Taurine [periplasm]
   Genes: WP_045579732.1 or WP_060077007.1 or WP_069238970.1 or WP_069240290.1

201. Tetrathionate transport via diffusion extracellular to periplasm
   Tetrathionate [extracellular space] <-> Tetrathionate [periplasm]
   Genes: WP_069238970.1

202. Thymidine transport via diffusion (extracellular to periplasm)
   Thymidine [extracellular space] <-> Thymidine [periplasm]
   Genes: WP_069238970.1 or WP_069240290.1

203. Thiamine transport via diffusion (extracellular to periplasm)
   Thiamin [extracellular space] <-> Thiamin [periplasm]
   Genes: WP_069238970.1 or WP_069240290.1

204. L-threonine transport via diffusion (extracellular to periplasm)
   L-Threonine [extracellular space] <-> L-Threonine [periplasm]
   Genes: WP_069238970.1 or WP_069240290.1

205. Trimethylamine N-oxide transport via diffusion (extracellular to periplasm)
   Trimethylamine N-oxide [extracellular space] <-> Trimethylamine N-oxide [periplasm]
   Genes: WP_069238970.1 or WP_069240290.1

206. Trimethylamine transport via diffusion (extracellular to periplasm)
   Trimethylamine [extracellular space] <-> Trimethylamine [periplasm]
   Genes: WP_069238970.1 or WP_069240290.1

207. Trehalose transport via diffusion (extracellular to periplasm)
   Trehalose [extracellular space] <-> Trehalose [periplasm]
   Genes: WP_069238970.1 or WP_069240290.1

208. L-tryptophan transport via diffusion (extracellular to periplasm)
   L-Tryptophan [extracellular space] <-> L-Tryptophan [periplasm]
   Genes: WP_069238970.1 or WP_069240290.1

209. Thiosulfate transport via diffusion (extracellular to periplasm)
   Thiosulfate [extracellular space] <-> Thiosulfate [periplasm]
   Genes: WP_045579732.1 or WP_060077007.1 or WP_069238970.1 or WP_069240290.1

210. Tetracycline transport via diffusion (extracellular to periplasm)
   Tetracycline [extracellular space] <-> Tetracycline [periplasm]
   Genes: WP_069238970.1

211. L-tyrosine transport via diffusion (extracellular to periplasm)
   L-Tyrosine [extracellular space] <-> L-Tyrosine [periplasm]
   Genes: WP_069238970.1 or WP_069240290.1

212. UMP transport via diffusion (extracellular to periplasm)
   UMP [extracellular space] <-> UMP [periplasm]
   Genes: WP_069238970.1 or WP_069240290.1

213. Uracil transport via diffusion (extracellular to periplasm)
   Uracil [extracellular space] <-> Uracil [periplasm]
   Genes: WP_069238970.1 or WP_069240290.1

214. Urea transport via diffusion (extracellular to periplasm)
   Urea [extracellular space] <-> Urea [periplasm]
   Genes: WP_069238970.1 or WP_069240290.1

215. L-valine transport via diffusion (extracellular to periplasm)
   L-Valine [extracellular space] <-> L-Valine [periplasm]
   Genes: WP_045579732.1 or WP_060077007.1 or WP_069238970.1 or WP_069240290.1

216. Xanthine transport via diffusion (extracellular to periplasm)
   Xanthine [extracellular space] <-> Xanthine [periplasm]
   Genes: WP_069238970.1 or WP_069240290.1

217. Xanthosine transport via diffusion (extracellular to periplasm)
   Xanthosine [extracellular space] <-> Xanthosine [periplasm]
   Genes: WP_069238970.1 or WP_069240290.1

218. D-xylose transport via diffusion (extracellular to periplasm)
   D-Xylose [extracellular space] <-> D-Xylose [periplasm]
   Genes: WP_069238970.1 or WP_069240290.1

219. L-xylulose transport via diffusion (extracellular to periplasm)
   L-Xylulose [extracellular space] <-> L-Xylulose [periplasm]
   Genes: WP_069238970.1 or WP_069240290.1

220. Zinc (Zn+2) transport via diffusion (extracellular to periplasm)
   Zinc [extracellular space] <-> Zinc [periplasm]
   Genes: WP_045579732.1 or WP_060077007.1 or WP_069238970.1 or WP_069240290.1

Subsystem: Transport, Outer Membrane Porin